One subsystem of AGORA2 Lactobacillus buchneri NRRL B 30929, a genome-scale metabolic model of Lactobacillus buchneri NRRL B 30929, version 2.01: 12 reactions and 12 genes.
Reactions are grouped by the subsystem they have in other AGORA2 strains.

1. acetolactate synthase, EC 2.2.1.6
   H+ + 2 Pyruvate -> (S)-2-Acetolactate + CO2  (cytoplasm)
   Genes: WP_013726926.1

2. pyruvatethiamin diphosphate acetaldehydetransferase, EC 2.2.1.6
   H+ + Pyruvate + Thiamine diphosphate -> CO2 + Hydroxy ethyl Thiamin diphosphate  (cytoplasm)
   Genes: LBUC_RS00365 or (LBUC_RS03810 and LBUC_RS03805) or WP_013726926.1

3. acyl-CoA dehydrogenase (Isobutiryl-CoA), EC 1.3.8.1
   2 isobutyryl-CoA(4-) + O2 -> 2 2-Methylprop-2-enoyl-CoA + 2 H2O  (cytoplasm)
   Genes: LBUC_RS01725

4. 3 hydroxyisobutyrate dehydrogenase, EC 1.1.1.31
   3-hydroxy-2-methylpropanoate + NAD+ -> 2-methyl-3-oxopropanoate + H+ + NADH  (cytoplasm)
   Genes: LBUC_RS00350 or LBUC_RS00605 or LBUC_RS11775

5. Isoleucine Transaminase, EC 2.6.1.42
   2-Oxoglutarate + L-isoleucine <-> 3-methyl-2-oxopentanoate + L-glutamate  (cytoplasm)
   Genes: 511437.3.792_18.peg or 511437.3.793_18.peg

6. 2-oxoisovalerate dehydrogenase (acylating; 3-methyl-2-oxopentanoate), EC 1.2.1.25
   3-methyl-2-oxopentanoate + CoA + NAD+ -> 2-methylbutanoyl-CoA(4-) + CO2 + NADH  (cytoplasm)

7. (S)-2-methylbutanoyl-CoA:oxygen 2,3-oxidoreductase, EC 1.3.8.1
   2 2-methylbutanoyl-CoA(4-) + O2 -> 2 2-methylcrotonoyl-CoA(4-) + 2 H2O  (cytoplasm)
   Genes: LBUC_RS01725

8. Leucine Transaminase, EC 2.6.1.42, 2.6.1.6, 2.6.1.67
   2-Oxoglutarate + L-leucine <-> 4-methyl-2-oxopentanoate + L-glutamate  (cytoplasm)
   Genes: 511437.3.792_18.peg or 511437.3.793_18.peg

9. 2-oxoisovalerate dehydrogenase (acylating; 4-methyl-2-oxopentaoate), EC 1.2.1.25
   4-methyl-2-oxopentanoate + CoA + NAD+ <-> CO2 + Isovaleryl-CoA + NADH  (cytoplasm)

10. Valine Transaminase, EC 2.6.1.42, 2.6.1.6
   2-Oxoglutarate + L-valine <-> 3-methyl-2-oxobutanoate + L-glutamate  (cytoplasm)
   Genes: 511437.3.792_18.peg or 511437.3.793_18.peg

11. Lipoamide synthase, EC 1.2.4.1
   S-Acetyldihydrolipoamide + Thiamine diphosphate -> Hydroxy ethyl Thiamin diphosphate + lipoamide  (cytoplasm)
   Genes: LBUC_RS03805 and LBUC_RS03810

12. 2-Methylacetyl-CoA thiolase, EC 2.3.1.16
   2-methylacetoacetyl-CoA(4-) + CoA -> Acetyl-CoA + Propanoyl-CoA  (cytoplasm)
   Genes: WP_013728946.1 or LBUC_RS11195

Subsystem: Valine, leucine, and isoleucine metabolism